Pathway: Vitamin B6 metabolism - Nocardioides sp. WV_118_6
KEGG pathway nocw00750
Organism: Nocardioides sp. WV_118_6 (Prokaryotes > Bacteria > Actinomycetota > Nocardioides)
Derived from the reference map by orthology, which does not show that the pathway is active here.
Only part of this genome's gene assignments is listed here.
Class: Metabolism > Metabolism of cofactors and vitamins

## Reactions
  2-Oxo-3-hydroxy-4-phosphobutanoate <=> O-Phospho-4-hydroxy-L-threonine. O-Phospho-4-hydroxy-L-threonine + 2-Oxoglutarate <=> 2-Oxo-3-hydroxy-4-phosphobutanoate + L-Glutamate (R05085, EC 2.6.1.52). Catalysed by phosphoserine aminotransferase: serC (ABFU82_24700).
  Pyridoxine phosphate => Pyridoxal phosphate. Pyridoxine phosphate + Oxygen <=> Hydrogen peroxide + Pyridoxal phosphate (R00278, EC 1.4.3.5). Catalysed by pyridoxamine 5'-phosphate oxidase: pdxH (ABFU82_24780).
  D-Ribose 5-phosphate + D-Glyceraldehyde 3-phosphate + L-Glutamine => Pyridoxal phosphate. D-Ribose 5-phosphate + D-Glyceraldehyde 3-phosphate + L-Glutamine <=> Pyridoxal phosphate + L-Glutamate + 3 H2O + Orthophosphate (R10089, EC 4.3.3.6). Catalysed by pyridoxal 5'-phosphate synthase pdxS subunit: pdxS (ABFU82_07975), pdxS (ABFU82_15645); pyridoxal 5'-phosphate synthase pdxT subunit: pdxT (ABFU82_07945).
  O-Phospho-4-hydroxy-L-threonine => 4-Hydroxy-L-threonine. O-Phospho-4-hydroxy-L-threonine + H2O <=> 4-Hydroxy-L-threonine + Orthophosphate (R05086, EC 4.2.3.1). Catalysed by threonine synthase: thrC (ABFU82_03500), thrC (ABFU82_14295).
  Pyridoxal => Pyridoxal phosphate. ATP + Pyridoxal <=> ADP + Pyridoxal phosphate (R00174, EC 2.7.1.35). Catalysed by pyridoxine kinase: pdxY (ABFU82_14370).
  Pyridoxine <=> Pyridoxal. Pyridoxine + Oxygen <=> Pyridoxal + Hydrogen peroxide (R01711, EC 1.4.3.5). Catalysed by pyridoxamine 5'-phosphate oxidase: pdxH.
  Pyridoxine => Pyridoxine phosphate. ATP + Pyridoxine <=> ADP + Pyridoxine phosphate (R01909, EC 2.7.1.35). Catalysed by pyridoxine kinase: pdxY.
  Pyridoxamine phosphate => Pyridoxal phosphate. Pyridoxamine phosphate + H2O + Oxygen <=> Pyridoxal phosphate + Ammonia + Hydrogen peroxide (R00277, EC 1.4.3.5). Catalysed by pyridoxamine 5'-phosphate oxidase: pdxH.
  Pyridoxamine <=> Pyridoxal. Pyridoxamine + H2O + Oxygen <=> Pyridoxal + Ammonia + Hydrogen peroxide (R01710, EC 1.4.3.5). Catalysed by pyridoxamine 5'-phosphate oxidase: pdxH.
  Pyridoxamine => Pyridoxamine phosphate. ATP + Pyridoxamine <=> ADP + Pyridoxamine phosphate (R02493, EC 2.7.1.35). Catalysed by pyridoxine kinase: pdxY.

## Modules complete in this genome
  Pyridoxal phosphate biosynthesis, R5P + glyceraldehyde-3P + glutamine => pyridoxal-P (M00916)
